# Cardiolipin Biosynthesis CL(i-13:0/i-21:0/i-13:0/i-21:0) (SMP0059982, PW060928)

Organism: Homo sapiens
Category: Disease

## Description
Cardiolipin (CL) is an important component of the inner mitochondrial membrane where it constitutes about 20% of the total lipid composition. It is essential for the optimal function of numerous enzymes that are involved in mitochondrial energy metabolism. (Wikipedia) Cardiolipin biosynthesis occurs mainly in the mitochondria, but there also exists an alternative synthesis route for CDP-diacylglycerol that takes place in the endoplasmic reticulum. This second route may supplement this pathway. All membrane-localized enzymes are coloured dark green in the image. First, dihydroxyacetone phosphate (or glycerone phosphate) from glycolysis is used by the cytosolic enzyme glycerol-3-phosphate dehydrogenase [NAD(+)] to synthesize sn-glycerol 3-phosphate. Second, the mitochondrial outer membrane enzyme glycerol-3-phosphate acyltransferase esterifies an acyl-group to the sn-1 position of sn-glycerol 3-phosphate to form 1-acyl-sn-glycerol 3-phosphate (lysophosphatidic acid or LPA). Third, the enzyme 1-acyl-sn-glycerol-3-phosphate acyltransferase converts LPA into phosphatidic acid (PA or 1,2-diacyl-sn-glycerol 3-phosphate) by esterifying an acyl-group to the sn-2 position of the glycerol backbone. PA is then transferred to the inner mitochondrial membrane to continue cardiolipin synthesis. Fourth, magnesium-dependent phosphatidate cytidylyltransferase catalyzes the conversion of PA into CDP-diacylglycerol. Fifth, CDP-diacylglycerol--glycerol-3-phosphate 3-phosphatidyltransferase synthesizes phosphatidylglycerophosphate (PGP). Sixth, phosphatidylglycerophosphatase and protein-tyrosine phosphatase dephosphorylates PGP to form phosphatidylglycerol (PG). Last, cardiolipin synthase catalyzes the synthesis of cardiolipin by transferring a phosphatidyl group from a second CDP-diacylglycerol to PG. It requires a divalent metal cation cofactor. Newly synthesized cardiolipins undergo remodeling, a process carried out by the enzyme tafazzin. A mutated tafazzin gene disrupts this post-synthetic remodeling and causes Barth syndrome (BTHS), an X-linked human disease (PMID: 16973164). BTHS patients seem to lack acyl specificity and consequently, many potential cardiolipin species can exist (PMID: 16226238).

## Steps
1. NADH + Dihydroxyacetone phosphate + Hydrogen Ion => NAD + Glycerol 3-phosphate; catalyst: Glycerol-3-phosphate dehydrogenase [NAD(+)], cytoplasmic (GPD1)
2. Isotridecanoyl-CoA + Glycerol 3-phosphate => Coenzyme A + LPA(i-13:0/0:0); catalyst: Glycerol-3-phosphate acyltransferase 1, mitochondrial (GPAM)
3. LPA(i-13:0/0:0) + Isoheneicosanoyl-CoA => Coenzyme A + PA(i-13:0/i-21:0); catalyst: 1-acyl-sn-glycerol-3-phosphate acyltransferase epsilon (AGPAT5)
4. Cytidine triphosphate + PA(i-13:0/i-21:0) => CDP-DG(i-13:0/i-21:0) + Pyrophosphate; catalyst: Phosphatidate cytidylyltransferase 2 (CDS2); EC 2.7.7.41
5. CDP-DG(i-13:0/i-21:0) + Glycerol 3-phosphate => Cytidine monophosphate + PGP(i-13:0/i-21:0); catalyst: CDP-diacylglycerol--glycerol-3-phosphate 3-phosphatidyltransferase, mitochondrial (PGS1); EC 2.7.8.5
6. PGP(i-13:0/i-21:0) + Water => PG(i-13:0/i-21:0) + Phosphate; catalyst: Phosphatidylglycerophosphatase and protein-tyrosine phosphatase 1 (PTPMT1)
7. CDP-DG(i-13:0/i-21:0) + PG(i-13:0/i-21:0) => Cytidine monophosphate + CL(i-13:0/i-21:0/i-13:0/i-21:0); catalyst: Cardiolipin synthase (CRLS1)

## Linked pathways
Glycolysis via Dihydroxyacetone phosphate

## Proteins
Phosphatidate cytidylyltransferase 2 (CDS2, O95674); Cardiolipin synthase (CRLS1, Q9UJA2); CDP-diacylglycerol--glycerol-3-phosphate 3-phosphatidyltransferase, mitochondrial (PGS1, Q32NB8); Glycerol-3-phosphate acyltransferase 1, mitochondrial (GPAM, Q9HCL2); Glycerol-3-phosphate dehydrogenase [NAD(+)], cytoplasmic (GPD1, P21695); Phosphatidylglycerophosphatase and protein-tyrosine phosphatase 1 (PTPMT1, Q8WUK0); 1-acyl-sn-glycerol-3-phosphate acyltransferase epsilon (AGPAT5, Q9NUQ2)

## Metabolites
CDP-DG(i-13:0/i-21:0); CL(i-13:0/i-21:0/i-13:0/i-21:0); Coenzyme A; Cytidine monophosphate; Cytidine triphosphate; Dihydroxyacetone phosphate; Glycerol 3-phosphate; Hydrogen Ion; Isoheneicosanoyl-CoA; Isotridecanoyl-CoA; LPA(i-13:0/0:0); NAD; NADH; PA(i-13:0/i-21:0); PG(i-13:0/i-21:0); PGP(i-13:0/i-21:0); Phosphate; Pyrophosphate; Water

## References
PMID 16678169, PMID 21173190, PMID 22409430, PMID 18238778, PMID 16460752, PMID 24549054, PMID 7772607, PMID 14702039, PMID 17974005